Glycerophospholipid metabolism in Clostridium saccharogumia DSM 17460 (part 1 of 2)
Subsystem of AGORA 1.03 Clostridium saccharogumia DSM 17460, a genome-scale metabolic model of Clostridium saccharogumia DSM 17460. It holds 185 reactions and 28 genes.

reaction | equation | compartment | EC | gene rule | PMID
14-methyl-hexa-decanoyl-ACP[acyl-carrier-protein] transferase | 14-methyl-hexa-decanoyl-ACP + CoA ⇌ acyl carrier protein + fa12coa,Anteiso-C17:0 CoA Anteisoheptadecanoyl-CoA | cytosol | - | g.240337.CDS.1979 | -
2-methylbutanoyl-CoA[acyl-carrier-protein] transferase | 2-methylbutanoyl-CoA(4-) + acyl carrier protein ⇌ 2-methylbutanoyl-ACP,2-methylbutyryl-ACP + CoA | cytosol | - | g.240337.CDS.1979 | -
12-methyl-tetra-decanoyl-ACP[acyl-carrier-protein] transferase | 12-methyl-tetra-decanoyl-ACP + CoA ⇌ acyl carrier protein + fa4coa,Anteiso-C15:0 CoA Anteisopentadecanoyl-CoA | cytosol | - | g.240337.CDS.1979 | -
2-methylpropionyl-CoA[acyl-carrier-protein] transferase | acyl carrier protein + isobutyryl-CoA(4-) ⇌ 2-methylpropionyl-ACP,isobutyryl-ACP + CoA | cytosol | - | g.240337.CDS.1979 | -
14-methyl-pentadecanoyl-ACP[acyl-carrier-protein] transferase | 14-methyl-pentadecanoyl-ACP + CoA ⇌ acyl carrier protein + fa6coa,Iso-C16:0 CoA Isohexadecanoyl-CoA | cytosol | - | g.240337.CDS.1979 | -
15-methyl-hexa-decanoyl-ACP[acyl-carrier-protein] transferase | 15-methyl-hexa-decanoyl-ACP + CoA ⇌ acyl carrier protein + fa11coa, Iso-C17:0 CoA Isoheptadecanoyl-CoA | cytosol | - | g.240337.CDS.1979 | -
13-methyl-tetra-decanoyl-ACP[acyl-carrier-protein] transferase | 13-methyl-tetra-decanoyl-ACP + CoA ⇌ acyl carrier protein + fa3coa,Iso-C15:0 CoA Isopentadecanoyl-CoA | cytosol | - | g.240337.CDS.1979 | -
12-methyl-tridecanoyl-ACP[acyl-carrier-protein] transferase | 12-methyl-tridecanoyl-ACP + CoA ⇌ acyl carrier protein + fa1coa,Iso-C14:0 CoA Isotetradecanoyl-CoA | cytosol | - | g.240337.CDS.1979 | -
3-methylbutanoyl-CoA[acyl-carrier-protein] transferase | acyl carrier protein + Isovaleryl-CoA ⇌ 3-methylbutanoyl-ACP,isovaleryl-ACP + CoA | cytosol | - | g.240337.CDS.1979 | -
hexadecanoyl-ACP[acyl-carrier-protein] transferase | CoA + Palmitoyl-ACP (n-C16:0ACP) ⇌ acyl carrier protein + Palmitoyl-CoA (n-C16:0CoA) | cytosol | - | g.240337.CDS.1979 | -
stearyl-ACP[acyl-carrier-protein] transferase | CoA + Octadecanoyl-ACP (n-C18:0ACP) ⇌ acyl carrier protein + Stearoyl-CoA (n-C18:0CoA) | cytosol | - | g.240337.CDS.1979 | -
tetradecanoyl-ACP[acyl-carrier-protein] transferase | CoA + Myristoyl-ACP (n-C14:0ACP) ⇌ acyl carrier protein + Tetradecanoyl-CoA (n-C14:0CoA) | cytosol | - | g.240337.CDS.1979 | -
myristoyl-1-acylglycerol-3-phosphate O-acyltransferase | 1-tetradecanoyl-sn-glycerol 3-phosphate + Tetradecanoyl-CoA (n-C14:0CoA) → CoA + 1,2-ditetradecanoyl-sn-glycerol 3-phosphate | cytosol | - | g.240337.CDS.334 | -
CDP-diacylglycerol synthetase (n-C14:0) | CTP + H+ + 1,2-ditetradecanoyl-sn-glycerol 3-phosphate → CDP-1,2-ditetradecanoylglycerol + Diphosphate | cytosol | 2.7.7.41 | g.240337.CDS.704 | -
Phosphatidylglycerol synthase (n-C14:0) | CDP-1,2-ditetradecanoylglycerol + Glycerol 3-phosphate → CMP + H+ + Phosphatidylglycerophosphate (ditetradecanoyl, n-C14:0) | cytosol | - | g.240337.CDS.1008 or g.240337.CDS.2548 or g.240337.CDS.1147 | -
phosphatidylglycerol phosphate phosphatase (n-C14:0) | H2O + Phosphatidylglycerophosphate (ditetradecanoyl, n-C14:0) → Phosphatidylglycerol (ditetradecanoyl, n-C14:0) + phosphate | cytosol | - | g.240337.CDS.2582 or g.240337.CDS.1588 | -
myristoyl-cardiolipin synthase | 2 Phosphatidylglycerol (ditetradecanoyl, n-C14:0) ⇌ cardiolipin (tetratetradecanoyl, n-C14:0) + Glycerol | cytosol | - | g.240337.CDS.847 | -
palmitoyl-cardiolipin synthase | 2 Phosphatidylglycerol (dihexadecanoyl, n-C16:0) ⇌ cardiolipin (tetrahexadecanoyl, n-C16:0) + Glycerol | cytosol | - | g.240337.CDS.847 | -
stearoyl-cardiolipin synthase | 2 Phosphatidylglycerol (dioctadecanoyl, n-C18:0) ⇌ cardiolipin (tetraoctadecanoyl, n-C18:0) + Glycerol | cytosol | - | g.240337.CDS.847 | -
anteisopentadecanoyl-cardiolipin synthase | 2 Phosphatidylglycerol (12-methyl-tetradecanoyl, anteiso-C15) ⇌ cardiolipin (12-methyl-tetradecanoyl, anteiso-C15) + Glycerol | cytosol | - | g.240337.CDS.847 | -
anteisoheptadecanoyl-cardiolipin synthase | 2 Phosphatidylglycerol (14-methyl-hexadecanoyl, anteiso-C17) ⇌ cardiolipin (14-methyl-hexadecanoyl, anteiso-C17) + Glycerol | cytosol | - | g.240337.CDS.847 | -
isotetradecanoyl-cardiolipin synthase | 2 Phosphatidylglycerol (12-methyltridecanoyl, iso-C14) ⇌ cardiolipin (12-methyl-tridecanoyl, iso-C14) + Glycerol | cytosol | - | g.240337.CDS.847 | -
isopentadecanoyl-cardiolipin synthase | 2 Phosphatidylglycerol (13-methyltetradecanoyl, iso-C15) ⇌ cardiolipin (13-methyl-tetradecanoyl, iso-C15) + Glycerol | cytosol | - | g.240337.CDS.847 | -
isohexadecanoyl-cardiolipin synthase | 2 Phosphatidylglycerol (14-methylpentadecanoyl, iso-C16) ⇌ cardiolipin (14-methyl-pentadecanoyl, iso-C16) + Glycerol | cytosol | - | g.240337.CDS.847 | -
isoheptadecanoyl-cardiolipin synthase | 2 Phosphatidylglycerol (15-methyl-hexadecanoyl, iso-C17) ⇌ cardiolipin (15-methyl-hexadecanoyl, iso-C17) + Glycerol | cytosol | - | g.240337.CDS.847 | -
Glycerol Kinase | ATP + Glycerol → ADP + Glycerol 3-phosphate + H+ | cytosol | 2.7.1.30 | g.240337.CDS.2281 | -
glycerol-3-phosphate acyltransferase (C12:0) | Dodecanoyl-ACP (n-C12:0ACP) + Glycerol 3-phosphate → 1-acyl-sn-glycerol 3-phosphate(2-) + acyl carrier protein | cytosol | 2.3.1.15 | g.240337.CDS.13 and g.240337.CDS.1621 | -
1-tetradecanoyl-sn-glycerol 3-phosphate O-acyltransferase (n-C12:0) | 1-acyl-sn-glycerol 3-phosphate(2-) + Dodecanoyl-ACP (n-C12:0ACP) → acyl carrier protein + 1,2-didodecanoyl-sn-glycerol 3-phosphate | cytosol | 2.3.1.51 | g.240337.CDS.334 | -
CDP-diacylglycerol synthetase (n-C12:0) | CTP + H+ + 1,2-didodecanoyl-sn-glycerol 3-phosphate → CDP-1,2-didodecanoylglycerol + Diphosphate | cytosol | 2.7.7.41 | g.240337.CDS.704 | -
Phosphatidylglycerol synthase (n-C12:0) | CDP-1,2-didodecanoylglycerol + Glycerol 3-phosphate → CMP + H+ + Phosphatidylglycerophosphate (didodecanoyl, n-C12:0) | cytosol | 2.7.8.5 | g.240337.CDS.2548 or g.240337.CDS.1147 or g.240337.CDS.1008 | -
phosphatidylglycerol phosphate phosphatase (n-C14:0) | H2O + Phosphatidylglycerophosphate (didodecanoyl, n-C12:0) → Phosphatidylglycerol (didodecanoyl, n-C12:0) + phosphate | cytosol | 3.1.3.27 | g.240337.CDS.2582 or g.240337.CDS.1588 | -
Phosphatidylserine syntase (n-C12:0) | CDP-1,2-didodecanoylglycerol + L-serine → CMP + H+ + phosphatidylserine (didodecanoyl, n-C12:0) | cytosol | 2.7.8.8 | g.240337.CDS.621 | -
Phosphatidylserine decarboxylase (n-C12:0) | H+ + phosphatidylserine (didodecanoyl, n-C12:0) → CO2 + phosphatidylethanolamine (didodecanoyl, n-C12:0) | cytosol | 4.1.1.65 | g.240337.CDS.659 | -
Lysophospholipase L1 (2-acylglycerophosphotidate, n-C12:0) | 1-acyl-sn-glycerol 3-phosphate(2-) + H2O → laurate + Glycerol 3-phosphate + H+ | cytosol | - | g.240337.CDS.1878 or g.240337.CDS.2194 or g.240337.CDS.839 | -
glycerol-3-phosphate acyltransferase (C14:0) | Glycerol 3-phosphate + Myristoyl-ACP (n-C14:0ACP) → 1-tetradecanoyl-sn-glycerol 3-phosphate + acyl carrier protein | cytosol | 2.3.1.15 | g.240337.CDS.13 and g.240337.CDS.1621 | -
1-tetradecanoyl-sn-glycerol 3-phosphate O-acyltransferase (n-C14:0) | 1-tetradecanoyl-sn-glycerol 3-phosphate + Myristoyl-ACP (n-C14:0ACP) → acyl carrier protein + 1,2-ditetradecanoyl-sn-glycerol 3-phosphate | cytosol | 2.3.1.51 | g.240337.CDS.334 | -
Lysophospholipase L1 (2-acylglycerophosphotidate, n-C14:0) | 1-tetradecanoyl-sn-glycerol 3-phosphate + H2O → Glycerol 3-phosphate + H+ + tetradecanoate (n-C14:0) | cytosol | - | g.240337.CDS.1878 or g.240337.CDS.2194 or g.240337.CDS.839 | -
glycerol-3-phosphate acyltransferase (C14:1) | Glycerol 3-phosphate + cis-tetradec-7-enoyl-[acyl-carrier protein] (n-C14:1) → 1-tetradec-7-enoyl-sn-glycerol 3-phosphate + acyl carrier protein | cytosol | 2.3.1.15 | g.240337.CDS.1621 and g.240337.CDS.13 | -
1-tetradec-7-enoyl-sn-glycerol 3-phosphate O-acyltransferase (n-C14:1) | 1-tetradec-7-enoyl-sn-glycerol 3-phosphate + cis-tetradec-7-enoyl-[acyl-carrier protein] (n-C14:1) → acyl carrier protein + 1,2-ditetradec-7-enoyl-sn-glycerol 3-phosphate | cytosol | 2.3.1.51 | g.240337.CDS.334 | -
CDP-diacylglycerol synthetase (n-C14:1) | CTP + H+ + 1,2-ditetradec-7-enoyl-sn-glycerol 3-phosphate → CDP-1,2-ditetradec-7-enoylglycerol + Diphosphate | cytosol | 2.7.7.41 | g.240337.CDS.704 | -
Phosphatidylglycerol synthase (n-C14:1) | CDP-1,2-ditetradec-7-enoylglycerol + Glycerol 3-phosphate → CMP + H+ + Phosphatidylglycerophosphate (ditetradec-7-enoyl, n-C14:1) | cytosol | - | g.240337.CDS.2548 or g.240337.CDS.1147 or g.240337.CDS.1008 | -
phosphatidylglycerol phosphate phosphatase (n-C14:1) | H2O + Phosphatidylglycerophosphate (ditetradec-7-enoyl, n-C14:1) → Phosphatidylglycerol (ditetradec-7-enoyl, n-C14:1) + phosphate | cytosol | - | g.240337.CDS.2582 or g.240337.CDS.1588 | -
Phosphatidylserine syntase (n-C14:1) | CDP-1,2-ditetradec-7-enoylglycerol + L-serine → CMP + H+ + phosphatidylserine (ditetradec-7-enoyl, n-C14:1) | cytosol | - | g.240337.CDS.621 | -
Phosphatidylserine decarboxylase (n-C14:1) | H+ + phosphatidylserine (ditetradec-7-enoyl, n-C14:1) → CO2 + phosphatidylethanolamine (ditetradec-7-enoyl, n-C14:1) | cytosol | - | g.240337.CDS.659 | -
Lysophospholipase L1 (2-acylglycerophosphotidate, n-C14:1) | 1-tetradec-7-enoyl-sn-glycerol 3-phosphate + H2O → Glycerol 3-phosphate + H+ + tetradecenoate (n-C14:1) | cytosol | - | g.240337.CDS.1878 or g.240337.CDS.839 or g.240337.CDS.2194 | -
glycerol-3-phosphate acyltransferase (C16:0) | Glycerol 3-phosphate + Palmitoyl-ACP (n-C16:0ACP) → 1-hexadecanoyl-sn-glycerol 3-phosphate + acyl carrier protein | cytosol | 2.3.1.15 | g.240337.CDS.1621 and g.240337.CDS.13 | -
palmitoyl-1-acylglycerol-3-phosphate O-acyltransferase | 1-hexadecanoyl-sn-glycerol 3-phosphate + Palmitoyl-CoA (n-C16:0CoA) → CoA + 1,2-dihexadecanoyl-sn-glycerol 3-phosphate | cytosol | - | g.240337.CDS.334 | -
CDP-diacylglycerol synthetase (n-C16:0) | CTP + H+ + 1,2-dihexadecanoyl-sn-glycerol 3-phosphate → CDP-1,2-dihexadecanoylglycerol + Diphosphate | cytosol | 2.7.7.41 | g.240337.CDS.704 | -
Phosphatidylglycerol synthase (n-C16:0) | CDP-1,2-dihexadecanoylglycerol + Glycerol 3-phosphate → CMP + H+ + Phosphatidylglycerophosphate (dihexadecanoyl, n-C16:0) | cytosol | 2.7.8.5 | g.240337.CDS.1147 or g.240337.CDS.2548 or g.240337.CDS.1008 | -
phosphatidylglycerol phosphate phosphatase (n-C16:0) | H2O + Phosphatidylglycerophosphate (dihexadecanoyl, n-C16:0) → Phosphatidylglycerol (dihexadecanoyl, n-C16:0) + phosphate | cytosol | 3.1.3.27 | g.240337.CDS.1588 or g.240337.CDS.2582 | -
Phosphatidylserine syntase (n-C16:0) | CDP-1,2-dihexadecanoylglycerol + L-serine → CMP + H+ + phosphatidylserine (dihexadecanoyl, n-C16:0) | cytosol | 2.7.8.8 | g.240337.CDS.621 | -
Phosphatidylserine decarboxylase (n-C16:0) | H+ + phosphatidylserine (dihexadecanoyl, n-C16:0) → CO2 + phosphatidylethanolamine (dihexadecanoyl, n-C16:0) | cytosol | 4.1.1.65 | g.240337.CDS.659 | -
1-hexadecanoyl-sn-glycerol 3-phosphate O-acyltransferase (n-C16:0) | 1-hexadecanoyl-sn-glycerol 3-phosphate + Palmitoyl-ACP (n-C16:0ACP) → acyl carrier protein + 1,2-dihexadecanoyl-sn-glycerol 3-phosphate | cytosol | 2.3.1.51 | g.240337.CDS.334 | -
Lysophospholipase L1 (2-acylglycerophosphotidate, n-C16:0) | 1-hexadecanoyl-sn-glycerol 3-phosphate + H2O → Glycerol 3-phosphate + H+ + Hexadecanoate (n-C16:0) | cytosol | - | g.240337.CDS.839 or g.240337.CDS.2194 or g.240337.CDS.1878 | -
glycerol-3-phosphate acyltransferase (C16:1) | Glycerol 3-phosphate + cis-hexadec-9-enoyl-[acyl-carrier protein] (n-C16:1) → 1-hexadec-9-enoyl-sn-glycerol 3-phosphate + acyl carrier protein | cytosol | 2.3.1.15 | g.240337.CDS.13 and g.240337.CDS.1621 | -
1-hexadec-7-enoyl-sn-glycerol 3-phosphate O-acyltransferase (n-C16:1) | 1-hexadec-9-enoyl-sn-glycerol 3-phosphate + cis-hexadec-9-enoyl-[acyl-carrier protein] (n-C16:1) → acyl carrier protein + 1,2-dihexadec-9-enoyl-sn-glycerol 3-phosphate | cytosol | 2.3.1.51 | g.240337.CDS.334 | -
CDP-diacylglycerol synthetase (n-C16:1) | CTP + H+ + 1,2-dihexadec-9-enoyl-sn-glycerol 3-phosphate → CDP-1,2-dihexadec-9-enoylglycerol + Diphosphate | cytosol | 2.7.7.41 | g.240337.CDS.704 | -
Phosphatidylglycerol synthase (n-C16:1) | CDP-1,2-dihexadec-9-enoylglycerol + Glycerol 3-phosphate → CMP + H+ + Phosphatidylglycerophosphate (dihexadec-9-enoyl, n-C16:1) | cytosol | 2.7.8.5 | g.240337.CDS.2548 or g.240337.CDS.1147 or g.240337.CDS.1008 | -
phosphatidylglycerol phosphate phosphatase (n-C16:1) | H2O + Phosphatidylglycerophosphate (dihexadec-9-enoyl, n-C16:1) → Phosphatidylglycerol (dihexadec-9-enoyl, n-C16:1) + phosphate | cytosol | 3.1.3.27 | g.240337.CDS.1588 or g.240337.CDS.2582 | -
Phosphatidylserine syntase (n-C16:1) | CDP-1,2-dihexadec-9-enoylglycerol + L-serine → CMP + H+ + phosphatidylserine (dihexadec-9-enoyl, n-C16:1) | cytosol | 2.7.8.8 | g.240337.CDS.621 | -
Phosphatidylserine decarboxylase (n-C16:1) | H+ + phosphatidylserine (dihexadec-9-enoyl, n-C16:1) → CO2 + phosphatidylethanolamine (dihexadec-9enoyl, n-C16:1) | cytosol | 4.1.1.65 | g.240337.CDS.659 | -
Lysophospholipase L1 (2-acylglycerophosphotidate, n-C16:1) | 1-hexadec-9-enoyl-sn-glycerol 3-phosphate + H2O → Glycerol 3-phosphate + H+ + Hexadecenoate (n-C16:1) | cytosol | - | g.240337.CDS.839 or g.240337.CDS.2194 or g.240337.CDS.1878 | -
glycerol-3-phosphate acyltransferase (C18:0) | Glycerol 3-phosphate + Octadecanoyl-ACP (n-C18:0ACP) → 1-octadecanoyl-sn-glycerol 3-phosphate + acyl carrier protein | cytosol | 2.3.1.15 | g.240337.CDS.13 and g.240337.CDS.1621 | -
stearoyl-1-acylglycerol-3-phosphate O-acyltransferase | 1-octadecanoyl-sn-glycerol 3-phosphate + Stearoyl-CoA (n-C18:0CoA) → CoA + 1,2-dioctadecanoyl-sn-glycerol 3-phosphate | cytosol | - | g.240337.CDS.334 | -
CDP-diacylglycerol synthetase (n-C18:0) | CTP + H+ + 1,2-dioctadecanoyl-sn-glycerol 3-phosphate → CDP-1,2-dioctadecanoylglycerol + Diphosphate | cytosol | 2.7.7.41 | g.240337.CDS.704 | -
Phosphatidylglycerol synthase (n-C18:0) | CDP-1,2-dioctadecanoylglycerol + Glycerol 3-phosphate → CMP + H+ + Phosphatidylglycerophosphate (dioctadecanoyl, n-C18:0) | cytosol | 2.7.8.5 | g.240337.CDS.1147 or g.240337.CDS.2548 or g.240337.CDS.1008 | -
phosphatidylglycerol phosphate phosphatase (n-C18:0) | H2O + Phosphatidylglycerophosphate (dioctadecanoyl, n-C18:0) → Phosphatidylglycerol (dioctadecanoyl, n-C18:0) + phosphate | cytosol | 3.1.3.27 | g.240337.CDS.1588 or g.240337.CDS.2582 | -
Phosphatidylserine syntase (n-C18:0) | CDP-1,2-dioctadecanoylglycerol + L-serine → CMP + H+ + phosphatidylserine (dioctadecanoyl, n-C18:0) | cytosol | 2.7.8.8 | g.240337.CDS.621 | -
Phosphatidylserine decarboxylase (n-C18:0) | H+ + phosphatidylserine (dioctadecanoyl, n-C18:0) → CO2 + phosphatidylethanolamine (dioctadecanoyl, n-C18:0) | cytosol | 4.1.1.65 | g.240337.CDS.659 | -
Phosphatidate phosphatase (n-C18:0) | H2O + 1,2-dioctadecanoyl-sn-glycerol 3-phosphate → 1,2-Diacyl-sn-glycerol (dioctadecanoyl, n-C18:0) + phosphate | cytosol | - | - | -
diacylglycerol kinase (n-C18:0) | 1,2-Diacyl-sn-glycerol (dioctadecanoyl, n-C18:0) + ATP → ADP + H+ + 1,2-dioctadecanoyl-sn-glycerol 3-phosphate | cytosol | - | g.240337.CDS.1223 | -
1-octadecanoyl-sn-glycerol 3-phosphate O-acyltransferase (n-C18:0) | 1-octadecanoyl-sn-glycerol 3-phosphate + Octadecanoyl-ACP (n-C18:0ACP) → acyl carrier protein + 1,2-dioctadecanoyl-sn-glycerol 3-phosphate | cytosol | 2.3.1.51 | g.240337.CDS.334 | -
Lysophospholipase L1 (2-acylglycerophosphotidate, n-C18:0) | 1-octadecanoyl-sn-glycerol 3-phosphate + H2O → Glycerol 3-phosphate + H+ + octadecanoate (n-C18:0) | cytosol | - | g.240337.CDS.839 or g.240337.CDS.2194 or g.240337.CDS.1878 | -
glycerol-3-phosphate acyltransferase (C18:1) | Glycerol 3-phosphate + cis-octadec-11-enoyl-[acyl-carrier protein] (n-C18:1) → 1-octadec-11-enoyl-sn-glycerol 3-phosphate + acyl carrier protein | cytosol | 2.3.1.15 | g.240337.CDS.13 and g.240337.CDS.1621 | -
1-octadec-7-enoyl-sn-glycerol 3-phosphate O-acyltransferase (n-C18:1) | 1-octadec-11-enoyl-sn-glycerol 3-phosphate + cis-octadec-11-enoyl-[acyl-carrier protein] (n-C18:1) → acyl carrier protein + 1,2-dioctadec-11-enoyl-sn-glycerol 3-phosphate | cytosol | 2.3.1.51 | g.240337.CDS.334 | -
CDP-diacylglycerol synthetase (n-C18:1) | CTP + H+ + 1,2-dioctadec-11-enoyl-sn-glycerol 3-phosphate → CDP-1,2-dioctadec-11-enoylglycerol + Diphosphate | cytosol | 2.7.7.41 | g.240337.CDS.704 | -
Phosphatidylglycerol synthase (n-C18:1) | CDP-1,2-dioctadec-11-enoylglycerol + Glycerol 3-phosphate → CMP + H+ + Phosphatidylglycerophosphate (dioctadec-11-enoyl, n-C18:1) | cytosol | 2.7.8.5 | g.240337.CDS.1008 or g.240337.CDS.1147 or g.240337.CDS.2548 | -
phosphatidylglycerol phosphate phosphatase (n-C18:1) | H2O + Phosphatidylglycerophosphate (dioctadec-11-enoyl, n-C18:1) → Phosphatidylglycerol (dioctadec-11-enoyl, n-C18:1) + phosphate | cytosol | 3.1.3.27 | g.240337.CDS.2582 or g.240337.CDS.1588 | -
Phosphatidylserine syntase (n-C18:1) | CDP-1,2-dioctadec-11-enoylglycerol + L-serine → CMP + H+ + phosphatidylserine (dioctadec-11-enoyl, n-C18:1) | cytosol | 2.7.8.8 | g.240337.CDS.621 | -
Phosphatidylserine decarboxylase (n-C18:1) | H+ + phosphatidylserine (dioctadec-11-enoyl, n-C18:1) → CO2 + phosphatidylethanolamine (dioctadec-11-enoyl, n-C18:1) | cytosol | 4.1.1.65 | g.240337.CDS.659 | -
Lysophospholipase L1 (2-acylglycerophosphotidate, n-C18:1) | 1-octadec-11-enoyl-sn-glycerol 3-phosphate + H2O → Glycerol 3-phosphate + H+ + octadecenoate (n-C18:1) | cytosol | - | g.240337.CDS.1878 or g.240337.CDS.2194 or g.240337.CDS.839 | -
anteisopentadecanoyl-glycerol-3-phosphate O-acyltransferase | fa4coa,Anteiso-C15:0 CoA Anteisopentadecanoyl-CoA + Glycerol 3-phosphate + H+ → 1-anteisopentadecanoyl-sn-glycerol 3-phosphate (12-methyl-tetradecanoyl, anteiso-C15) + CoA | cytosol | - | g.240337.CDS.1621 and g.240337.CDS.13 | -
anteisopentadecanoyl-1-acylglycerol-3-phosphate O-acyltransferase | 1-anteisopentadecanoyl-sn-glycerol 3-phosphate (12-methyl-tetradecanoyl, anteiso-C15) + fa4coa,Anteiso-C15:0 CoA Anteisopentadecanoyl-CoA → CoA + H+ + 1,2-dianteisopentadecanoyl-sn-glycerol 3-phosphate (12-methyl-tetradecanoyl, anteiso-C15) | cytosol | - | g.240337.CDS.334 | -
anteisopentadecanoyl-phosphatidate cytidylyltransferase | CTP + H+ + 1,2-dianteisopentadecanoyl-sn-glycerol 3-phosphate (12-methyl-tetradecanoyl, anteiso-C15) → CDP-1,2-dianteisopentadecanoylglycerol (12-methyl-tetradecanoyl, anteiso-C15) + Diphosphate | cytosol | - | g.240337.CDS.704 | -
anteisopentadecanoyl-CDPdiacylglycerolsn-glycerol-3-phosphate 3-phosphatidyltransferase | CDP-1,2-dianteisopentadecanoylglycerol (12-methyl-tetradecanoyl, anteiso-C15) + Glycerol 3-phosphate → CMP + H+ + Phosphatidylglycerophosphate (12-methyl-tetradecanoyl, anteiso-C15) | cytosol | - | g.240337.CDS.1008 or g.240337.CDS.1147 or g.240337.CDS.2548 | -
anteisopentadecanoyl-Phosphatidylglycerophosphate phosphohydrolase | H2O + Phosphatidylglycerophosphate (12-methyl-tetradecanoyl, anteiso-C15) → Phosphatidylglycerol (12-methyl-tetradecanoyl, anteiso-C15) + phosphate | cytosol | - | g.240337.CDS.2582 or g.240337.CDS.1588 | -
anteisopentadecanoyl-CDPdiacylglycerol-serine O-phosphatidyltransferase | CDP-1,2-dianteisopentadecanoylglycerol (12-methyl-tetradecanoyl, anteiso-C15) + L-serine → CMP + H+ + Phosphatidylserine (12-methyl-tetradecanoyl, anteiso-C15) | cytosol | - | g.240337.CDS.621 | -
anteisopentadecanoyl-phosphatidylserine decarboxylase | H+ + Phosphatidylserine (12-methyl-tetradecanoyl, anteiso-C15) → CO2 + Phosphatidylethanolamine (12-methyl-tetradecanoyl, anteiso-C15) | cytosol | - | g.240337.CDS.659 | -
anteisoheptadecanoyl-glycerol-3-phosphate O-acyltransferase | fa12coa,Anteiso-C17:0 CoA Anteisoheptadecanoyl-CoA + Glycerol 3-phosphate → 1-anteisoheptadecanoyl-sn-glycerol 3-phosphate (14-methyl-hexadecanoyl, anteiso-C17) + CoA | cytosol | - | g.240337.CDS.1621 and g.240337.CDS.13 | -
anteisoheptadecanoyl-1-acylglycerol-3-phosphate O-acyltransferase | 1-anteisoheptadecanoyl-sn-glycerol 3-phosphate (14-methyl-hexadecanoyl, anteiso-C17) + fa12coa,Anteiso-C17:0 CoA Anteisoheptadecanoyl-CoA → CoA + 1,2-dianteisoheptadecanoyl-sn-glycerol 3-phosphate (14-methyl-hexadecanoyl, anteiso-C17) | cytosol | - | g.240337.CDS.334 | -
anteisoheptadecanoyl-phosphatidate cytidylyltransferase | CTP + H+ + 1,2-dianteisoheptadecanoyl-sn-glycerol 3-phosphate (14-methyl-hexadecanoyl, anteiso-C17) → CDP-1,2-dianteisoheptadecanoylglycerol (14-methyl-hexadecanoyl, anteiso-C17) + Diphosphate | cytosol | - | g.240337.CDS.704 | -
anteisoheptadecanoyl-CDPdiacylglycerolsn-glycerol-3-phosphate 3-phosphatidyltransferase | CDP-1,2-dianteisoheptadecanoylglycerol (14-methyl-hexadecanoyl, anteiso-C17) + Glycerol 3-phosphate → CMP + H+ + Phosphatidylglycerophosphate (14-methyl-hexadecanoyl, anteiso-C17) | cytosol | - | g.240337.CDS.1147 or g.240337.CDS.2548 or g.240337.CDS.1008 | -
anteisoheptadecanoyl-Phosphatidylglycerophosphate phosphohydrolase | H2O + Phosphatidylglycerophosphate (14-methyl-hexadecanoyl, anteiso-C17) → Phosphatidylglycerol (14-methyl-hexadecanoyl, anteiso-C17) + phosphate | cytosol | - | g.240337.CDS.1588 or g.240337.CDS.2582 | -
anteisoheptadecanoyl-CDPdiacylglycerol-serine O-phosphatidyltransferase | CDP-1,2-dianteisoheptadecanoylglycerol (14-methyl-hexadecanoyl, anteiso-C17) + L-serine → CMP + H+ + Phosphatidylserine (14-methyl-hexadecanoyl, anteiso-C17) | cytosol | - | g.240337.CDS.621 | -
anteisoheptadecanoyl-phosphatidylserine decarboxylase | H+ + Phosphatidylserine (14-methyl-hexadecanoyl, anteiso-C17) → CO2 + Phosphatidylethanolamine (14-methyl-hexadecanoyl, anteiso-C17) | cytosol | - | g.240337.CDS.659 | -
anteisoheptadecanoyl-phosphatidic acid phosphatase | H2O + 1,2-dianteisoheptadecanoyl-sn-glycerol 3-phosphate (14-methyl-hexadecanoyl, anteiso-C17) → 1,2-Dianteisoheptadecanoyl-sn-glycerol + phosphate | cytosol | - | - | -